A KEGG organism pathway
Organism: Prosthecochloris sp. SCSIO W1101 (Prokaryotes > Bacteria > Chlorobiota > Prosthecochloris) (part 1 of 6)
Genes are placed on KEGG's reference pathway by orthology. The organism may not use every step.

## Reaction sequence 1
1. Acetyl-[acyl-carrier protein] + Malonyl-[acyl-carrier protein] <=> Acetoacetyl-[acp]. Acetyl-[acyl-carrier protein] + Malonyl-[acyl-carrier protein] <=> Acetoacetyl-[acp] + CO2 + Acyl-carrier protein (R04355, EC 2.3.1.179, 2.3.1.41). Catalysed by 3-oxoacyl-[acyl-carrier-protein] synthase I: OO006_13165; 3-oxoacyl-[acyl-carrier-protein] synthase II: fabF (OO006_00850).
2. Acetoacetyl-[acp] <=> (3R)-3-Hydroxybutanoyl-[acyl-carrier protein]. (3R)-3-Hydroxybutanoyl-[acyl-carrier protein] + NADP+ <=> Acetoacetyl-[acp] + NADPH + H+ (R04533, EC 1.1.1.100). Catalysed by 3-oxoacyl-[acyl-carrier protein] reductase: OO006_13160.
3. (3R)-3-Hydroxybutanoyl-[acyl-carrier protein] <=> But-2-enoyl-[acyl-carrier protein]. (3R)-3-Hydroxybutanoyl-[acyl-carrier protein] <=> But-2-enoyl-[acyl-carrier protein] + H2O (R04428, EC 4.2.1.59). Catalysed by 3-hydroxyacyl-[acyl-carrier-protein] dehydratase: OO006_13175; UDP-3-O-[3-hydroxymyristoyl] N-acetylglucosamine deacetylase / 3-hydroxyacyl-[acyl-carrier-protein] dehydratase: OO006_11120.
4. But-2-enoyl-[acyl-carrier protein] <=> Butyryl-[acp]. Butyryl-[acp] + NAD+ <=> But-2-enoyl-[acyl-carrier protein] + NADH + H+ (R04429, EC 1.3.1.9). Catalysed by enoyl-[acyl-carrier protein] reductase I: OO006_10555. Alternatively: Butyryl-[acp] + NADP+ <=> But-2-enoyl-[acyl-carrier protein] + NADPH + H+ (R04430, EC 1.3.1.10, 1.3.1.104). Catalysed by enoyl-[acyl-carrier protein] reductase I: OO006_10555; enoyl-[acyl-carrier protein] reductase III: OO006_13155.
5. Butyryl-[acp] + Malonyl-[acyl-carrier protein] <=> 3-Oxohexanoyl-[acp]. Butyryl-[acp] + Malonyl-[acyl-carrier protein] <=> 3-Oxohexanoyl-[acp] + CO2 + Acyl-carrier protein (R04952, EC 2.3.1.179, 2.3.1.41). Catalysed by 3-oxoacyl-[acyl-carrier-protein] synthase I: OO006_13165; 3-oxoacyl-[acyl-carrier-protein] synthase II: fabF.
6. 3-Oxohexanoyl-[acp] <=> (3R)-3-Hydroxyhexanoyl-[acyl-carrier protein]. (3R)-3-Hydroxyhexanoyl-[acyl-carrier protein] + NADP+ <=> 3-Oxohexanoyl-[acp] + NADPH + H+ (R04953, EC 1.1.1.100). Catalysed by 3-oxoacyl-[acyl-carrier protein] reductase: OO006_13160.
7. (3R)-3-Hydroxyhexanoyl-[acyl-carrier protein] <=> trans-Hex-2-enoyl-[acp]. (3R)-3-Hydroxyhexanoyl-[acyl-carrier protein] <=> trans-Hex-2-enoyl-[acp] + H2O (R04954, EC 4.2.1.59). Catalysed by 3-hydroxyacyl-[acyl-carrier-protein] dehydratase: OO006_13175; UDP-3-O-[3-hydroxymyristoyl] N-acetylglucosamine deacetylase / 3-hydroxyacyl-[acyl-carrier-protein] dehydratase: OO006_11120.
8. trans-Hex-2-enoyl-[acp] <=> Hexanoyl-[acp]. Hexanoyl-[acp] + NAD+ <=> trans-Hex-2-enoyl-[acp] + NADH + H+ (R04955, EC 1.3.1.9). Catalysed by enoyl-[acyl-carrier protein] reductase I: OO006_10555. Alternatively: Hexanoyl-[acp] + NADP+ <=> trans-Hex-2-enoyl-[acp] + NADPH + H+ (R04956, EC 1.3.1.10, 1.3.1.104). Catalysed by enoyl-[acyl-carrier protein] reductase I: OO006_10555; enoyl-[acyl-carrier protein] reductase III: OO006_13155.
9. Hexanoyl-[acp] + Malonyl-[acyl-carrier protein] <=> 3-Oxooctanoyl-[acp]. Hexanoyl-[acp] + Malonyl-[acyl-carrier protein] <=> 3-Oxooctanoyl-[acp] + CO2 + Acyl-carrier protein (R04957, EC 2.3.1.179, 2.3.1.41). Catalysed by 3-oxoacyl-[acyl-carrier-protein] synthase I: OO006_13165; 3-oxoacyl-[acyl-carrier-protein] synthase II: fabF.
10. 3-Oxooctanoyl-[acp] <=> (3R)-3-Hydroxyoctanoyl-[acyl-carrier protein]. (3R)-3-Hydroxyoctanoyl-[acyl-carrier protein] + NADP+ <=> 3-Oxooctanoyl-[acp] + NADPH + H+ (R04536, EC 1.1.1.100). Catalysed by 3-oxoacyl-[acyl-carrier protein] reductase: OO006_13160.
11. (3R)-3-Hydroxyoctanoyl-[acyl-carrier protein] <=> trans-Oct-2-enoyl-[acp]. (3R)-3-Hydroxyoctanoyl-[acyl-carrier protein] <=> trans-Oct-2-enoyl-[acp] + H2O (R04537, EC 4.2.1.59). Catalysed by 3-hydroxyacyl-[acyl-carrier-protein] dehydratase: OO006_13175; UDP-3-O-[3-hydroxymyristoyl] N-acetylglucosamine deacetylase / 3-hydroxyacyl-[acyl-carrier-protein] dehydratase: OO006_11120.
12. trans-Oct-2-enoyl-[acp] <=> Octanoyl-[acp]. Octanoyl-[acp] + NAD+ <=> trans-Oct-2-enoyl-[acp] + NADH + H+ (R04958, EC 1.3.1.9). Catalysed by enoyl-[acyl-carrier protein] reductase I: OO006_10555. Alternatively: Octanoyl-[acp] + NADP+ <=> trans-Oct-2-enoyl-[acp] + NADPH + H+ (R04959, EC 1.3.1.10, 1.3.1.104). Catalysed by enoyl-[acyl-carrier protein] reductase I: OO006_10555; enoyl-[acyl-carrier protein] reductase III: OO006_13155.
13. Octanoyl-[acp] + Malonyl-[acyl-carrier protein] <=> 3-Oxodecanoyl-[acp]. Octanoyl-[acp] + Malonyl-[acyl-carrier protein] <=> 3-Oxodecanoyl-[acp] + CO2 + Acyl-carrier protein (R04960, EC 2.3.1.179, 2.3.1.41). Catalysed by 3-oxoacyl-[acyl-carrier-protein] synthase I: OO006_13165; 3-oxoacyl-[acyl-carrier-protein] synthase II: fabF.
14. 3-Oxodecanoyl-[acp] <=> (3R)-3-Hydroxydecanoyl-[acyl-carrier protein]. (3R)-3-Hydroxydecanoyl-[acyl-carrier protein] + NADP+ <=> 3-Oxodecanoyl-[acp] + NADPH (R04534, EC 1.1.1.100). Catalysed by 3-oxoacyl-[acyl-carrier protein] reductase: OO006_13160.
15. (3R)-3-Hydroxydecanoyl-[acyl-carrier protein] <=> trans-Dec-2-enoyl-[acp]. (3R)-3-Hydroxydecanoyl-[acyl-carrier protein] <=> trans-Dec-2-enoyl-[acp] + H2O (R04535, EC 4.2.1.59). Catalysed by 3-hydroxyacyl-[acyl-carrier-protein] dehydratase: OO006_13175; UDP-3-O-[3-hydroxymyristoyl] N-acetylglucosamine deacetylase / 3-hydroxyacyl-[acyl-carrier-protein] dehydratase: OO006_11120.
16. trans-Dec-2-enoyl-[acp] <=> Decanoyl-[acp]. Decanoyl-[acp] + NAD+ <=> trans-Dec-2-enoyl-[acp] + NADH + H+ (R04961, EC 1.3.1.9). Catalysed by enoyl-[acyl-carrier protein] reductase I: OO006_10555. Alternatively: Decanoyl-[acp] + NADP+ <=> trans-Dec-2-enoyl-[acp] + NADPH + H+ (R04962, EC 1.3.1.10, 1.3.1.104). Catalysed by enoyl-[acyl-carrier protein] reductase I: OO006_10555; enoyl-[acyl-carrier protein] reductase III: OO006_13155.
17. Decanoyl-[acp] + Malonyl-[acyl-carrier protein] <=> 3-Oxododecanoyl-[acp]. Decanoyl-[acp] + Malonyl-[acyl-carrier protein] <=> 3-Oxododecanoyl-[acp] + CO2 + Acyl-carrier protein (R04963, EC 2.3.1.179, 2.3.1.41). Catalysed by 3-oxoacyl-[acyl-carrier-protein] synthase I: OO006_13165; 3-oxoacyl-[acyl-carrier-protein] synthase II: fabF.
18. 3-Oxododecanoyl-[acp] <=> (3R)-3-Hydroxydodecanoyl-[acyl-carrier protein]. (3R)-3-Hydroxydodecanoyl-[acyl-carrier protein] + NADP+ <=> 3-Oxododecanoyl-[acp] + NADPH + H+ (R04964, EC 1.1.1.100). Catalysed by 3-oxoacyl-[acyl-carrier protein] reductase: OO006_13160.
19. (3R)-3-Hydroxydodecanoyl-[acyl-carrier protein] <=> trans-Dodec-2-enoyl-[acp]. (3R)-3-Hydroxydodecanoyl-[acyl-carrier protein] <=> trans-Dodec-2-enoyl-[acp] + H2O (R04965, EC 4.2.1.59). Catalysed by 3-hydroxyacyl-[acyl-carrier-protein] dehydratase: OO006_13175; UDP-3-O-[3-hydroxymyristoyl] N-acetylglucosamine deacetylase / 3-hydroxyacyl-[acyl-carrier-protein] dehydratase: OO006_11120.
20. trans-Dodec-2-enoyl-[acp] <=> Dodecanoyl-[acyl-carrier protein]. Dodecanoyl-[acyl-carrier protein] + NAD+ <=> trans-Dodec-2-enoyl-[acp] + NADH + H+ (R04724, EC 1.3.1.9). Catalysed by enoyl-[acyl-carrier protein] reductase I: OO006_10555. Alternatively: Dodecanoyl-[acyl-carrier protein] + NADP+ <=> trans-Dodec-2-enoyl-[acp] + NADPH + H+ (R04725, EC 1.3.1.10, 1.3.1.104). Catalysed by enoyl-[acyl-carrier protein] reductase I: OO006_10555; enoyl-[acyl-carrier protein] reductase III: OO006_13155.
21. Dodecanoyl-[acyl-carrier protein] + Malonyl-[acyl-carrier protein] <=> 3-Oxotetradecanoyl-[acp]. Dodecanoyl-[acyl-carrier protein] + Malonyl-[acyl-carrier protein] <=> 3-Oxotetradecanoyl-[acp] + CO2 + Acyl-carrier protein (R04726, EC 2.3.1.179, 2.3.1.41). Catalysed by 3-oxoacyl-[acyl-carrier-protein] synthase I: OO006_13165; 3-oxoacyl-[acyl-carrier-protein] synthase II: fabF.
22. 3-Oxotetradecanoyl-[acp] <=> (3R)-3-Hydroxytetradecanoyl-[acyl-carrier protein]. (3R)-3-Hydroxytetradecanoyl-[acyl-carrier protein] + NADP+ <=> 3-Oxotetradecanoyl-[acp] + NADPH + H+ (R04566, EC 1.1.1.100). Catalysed by 3-oxoacyl-[acyl-carrier protein] reductase: OO006_13160.
23. (3R)-3-Hydroxytetradecanoyl-[acyl-carrier protein] <=> trans-Tetradec-2-enoyl-[acp]. (3R)-3-Hydroxytetradecanoyl-[acyl-carrier protein] <=> trans-Tetradec-2-enoyl-[acp] + H2O (R04568, EC 4.2.1.59). Catalysed by 3-hydroxyacyl-[acyl-carrier-protein] dehydratase: OO006_13175; UDP-3-O-[3-hydroxymyristoyl] N-acetylglucosamine deacetylase / 3-hydroxyacyl-[acyl-carrier-protein] dehydratase: OO006_11120.
24. trans-Tetradec-2-enoyl-[acp] <=> Tetradecanoyl-[acp]. Tetradecanoyl-[acp] + NAD+ <=> trans-Tetradec-2-enoyl-[acp] + NADH + H+ (R04966, EC 1.3.1.9). Catalysed by enoyl-[acyl-carrier protein] reductase I: OO006_10555. Alternatively: Tetradecanoyl-[acp] + NADP+ <=> trans-Tetradec-2-enoyl-[acp] + NADPH + H+ (R04967, EC 1.3.1.10, 1.3.1.104). Catalysed by enoyl-[acyl-carrier protein] reductase I: OO006_10555; enoyl-[acyl-carrier protein] reductase III: OO006_13155.
25. Tetradecanoyl-[acp] + Malonyl-[acyl-carrier protein] <=> 3-Oxohexadecanoyl-[acp]. Tetradecanoyl-[acp] + Malonyl-[acyl-carrier protein] <=> 3-Oxohexadecanoyl-[acp] + CO2 + Acyl-carrier protein (R04968, EC 2.3.1.179, 2.3.1.41). Catalysed by 3-oxoacyl-[acyl-carrier-protein] synthase I: OO006_13165; 3-oxoacyl-[acyl-carrier-protein] synthase II: fabF.
26. 3-Oxohexadecanoyl-[acp] <=> (3R)-3-Hydroxypalmitoyl-[acyl-carrier protein]. (3R)-3-Hydroxypalmitoyl-[acyl-carrier protein] + NADP+ <=> 3-Oxohexadecanoyl-[acp] + NADPH + H+ (R04543, EC 1.1.1.100). Catalysed by 3-oxoacyl-[acyl-carrier protein] reductase: OO006_13160.
27. (3R)-3-Hydroxypalmitoyl-[acyl-carrier protein] <=> trans-Hexadec-2-enoyl-[acp]. (3R)-3-Hydroxypalmitoyl-[acyl-carrier protein] <=> trans-Hexadec-2-enoyl-[acp] + H2O (R04544, EC 4.2.1.59). Catalysed by 3-hydroxyacyl-[acyl-carrier-protein] dehydratase: OO006_13175; UDP-3-O-[3-hydroxymyristoyl] N-acetylglucosamine deacetylase / 3-hydroxyacyl-[acyl-carrier-protein] dehydratase: OO006_11120.
28. trans-Hexadec-2-enoyl-[acp] <=> Hexadecanoyl-[acp]. Hexadecanoyl-[acp] + NAD+ <=> trans-Hexadec-2-enoyl-[acp] + NADH + H+ (R04969, EC 1.3.1.9). Catalysed by enoyl-[acyl-carrier protein] reductase I: OO006_10555. Alternatively: Hexadecanoyl-[acp] + NADP+ <=> trans-Hexadec-2-enoyl-[acp] + NADPH + H+ (R04970, EC 1.3.1.10, 1.3.1.104). Catalysed by enoyl-[acyl-carrier protein] reductase I: OO006_10555; enoyl-[acyl-carrier protein] reductase III: OO006_13155.

## Reaction sequence 2 (genes listed for only part of it)
1. Acetyl-CoA + Oxaloacetate <=> Citrate. Citrate + CoA <=> Acetyl-CoA + H2O + Oxaloacetate (R00351, EC 2.3.3.1). Catalysed by citrate synthase: OO006_02305.
2. Citrate <=> Isocitrate. Citrate <=> cis-Aconitate + H2O (R01325, EC 4.2.1.3). Catalysed by aconitate hydratase 2 / 2-methylisocitrate dehydratase: acnB (OO006_03415); aconitate hydratase A / 2-methylisocitrate dehydratase: acnA (OO006_13670). Then: Isocitrate <=> cis-Aconitate + H2O (R01900, EC 4.2.1.3). Catalysed by aconitate hydratase 2 / 2-methylisocitrate dehydratase: acnB; aconitate hydratase A / 2-methylisocitrate dehydratase: acnA. Alternatively: Citrate <=> Isocitrate (R01324, EC 4.2.1.3). Catalysed by aconitate hydratase 2 / 2-methylisocitrate dehydratase: acnB; aconitate hydratase A / 2-methylisocitrate dehydratase: acnA.
3. Isocitrate <=> 2-Oxoglutarate. Isocitrate + NADP+ <=> Oxalosuccinate + NADPH + H+ (R01899, EC 1.1.1.42). Catalysed by isocitrate dehydrogenase: OO006_10550. Then: Oxalosuccinate <=> 2-Oxoglutarate + CO2 (R00268, EC 1.1.1.42). Catalysed by isocitrate dehydrogenase: OO006_10550. Alternatively: Isocitrate + NADP+ <=> 2-Oxoglutarate + CO2 + NADPH + H+ (R00267, EC 1.1.1.42). Catalysed by isocitrate dehydrogenase: OO006_10550.
4. 2-Oxoglutarate + Enzyme N6-(lipoyl)lysine => [Dihydrolipoyllysine-residue succinyltransferase] S-succinyldihydrolipoyllysine. Reaction R00621 then R03316 or R01700. No gene is listed for this step.
5. [Dihydrolipoyllysine-residue succinyltransferase] S-succinyldihydrolipoyllysine => Succinyl-CoA + Enzyme N6-(dihydrolipoyl)lysine. Reaction R02570. No gene is listed for this step.
6. Enzyme N6-(dihydrolipoyl)lysine <=> Enzyme N6-(lipoyl)lysine. Enzyme N6-(dihydrolipoyl)lysine + NAD+ <=> Enzyme N6-(lipoyl)lysine + NADH + H+ (R07618, EC 1.8.1.4). Catalysed by dihydrolipoyl dehydrogenase: lpdA (OO006_08340).
Alternative to steps 4-5: 2-Oxoglutarate <=> Succinyl-CoA. 2 Reduced ferredoxin + Succinyl-CoA + CO2 + 2 H+ <=> 2 Oxidized ferredoxin + 2-Oxoglutarate + CoA (R01197, EC 1.2.7.11, 1.2.7.3). Catalysed by 2-oxoglutarate/2-oxoacid ferredoxin oxidoreductase subunit alpha: OO006_08385, OO006_12710; 2-oxoglutarate/2-oxoacid ferredoxin oxidoreductase subunit beta: OO006_08380, OO006_12715.
7. Succinyl-CoA <=> Succinate. ATP + Succinate + CoA <=> ADP + Orthophosphate + Succinyl-CoA (R00405, EC 6.2.1.5). Catalysed by succinyl-CoA synthetase alpha subunit: sucD (OO006_11925); succinyl-CoA synthetase beta subunit: sucC (OO006_09730).
8. Succinate <=> Fumarate. Quinone + Succinate <=> Hydroquinone + Fumarate (R02164, EC 1.3.5.1). Catalysed by succinate dehydrogenase flavoprotein subunit: OO006_12995, sdhA (OO006_13830); succinate dehydrogenase iron-sulfur subunit: OO006_04135, OO006_12990; succinate dehydrogenase cytochrome b subunit: sdhC (OO006_13840); succinate dehydrogenase membrane anchor subunit: OO006_13835.
9. Fumarate <=> (S)-Malate. (S)-Malate <=> Fumarate + H2O (R01082, EC 4.2.1.2). Catalysed by fumarate hydratase, class II: fumC (OO006_05440).
10. (S)-Malate <=> Oxaloacetate. (S)-Malate + NAD+ <=> Oxaloacetate + NADH + H+ (R00342, EC 1.1.1.37). Catalysed by malate dehydrogenase: mdh (OO006_09395).

## Reaction sequence 3
1. beta-D-Glucose 6-phosphate <=> D-Glucono-1,5-lactone 6-phosphate. beta-D-Glucose 6-phosphate + NADP+ <=> D-Glucono-1,5-lactone 6-phosphate + NADPH + H+ (R02736, EC 1.1.1.363, 1.1.1.49). Catalysed by glucose-6-phosphate 1-dehydrogenase: zwf (OO006_11790). Alternatively: beta-D-Glucose 6-phosphate + NAD+ <=> D-Glucono-1,5-lactone 6-phosphate + NADH + H+ (R10907, EC 1.1.1.363). Catalysed by glucose-6-phosphate 1-dehydrogenase: zwf.
2. D-Glucono-1,5-lactone 6-phosphate <=> 6-Phospho-D-gluconate. D-Glucono-1,5-lactone 6-phosphate + H2O <=> 6-Phospho-D-gluconate (R02035, EC 3.1.1.31). Catalysed by 6-phosphogluconolactonase: pgl (OO006_02100).
3. 6-Phospho-D-gluconate <=> D-Ribulose 5-phosphate. 6-Phospho-D-gluconate + NADP+ <=> D-Ribulose 5-phosphate + CO2 + NADPH + H+ (R01528, EC 1.1.1.44). Catalysed by 6-phosphogluconate dehydrogenase: gnd (OO006_11795). Alternatively: 6-Phospho-D-gluconate + NAD+ <=> D-Ribulose 5-phosphate + CO2 + NADH + H+ (R10221, EC 1.1.1.343). Catalysed by 6-phosphogluconate dehydrogenase: gnd.
4. D-Ribulose 5-phosphate <=> D-Xylulose 5-phosphate (R01529, EC 5.1.3.1). Catalysed by ribulose-phosphate 3-epimerase: rpe (OO006_11165).
5. From the product of step 3: D-Ribulose 5-phosphate <=> D-Ribose 5-phosphate. D-Ribose 5-phosphate <=> D-Ribulose 5-phosphate (R01056, EC 5.3.1.6). Catalysed by ribose 5-phosphate isomerase B: rpiB (OO006_06080).
6. D-Ribose 5-phosphate + D-Xylulose 5-phosphate <=> Sedoheptulose 7-phosphate + D-Glyceraldehyde 3-phosphate. Sedoheptulose 7-phosphate + D-Glyceraldehyde 3-phosphate <=> D-Ribose 5-phosphate + D-Xylulose 5-phosphate (R01641, EC 2.2.1.1). Catalysed by transketolase: tkt (OO006_02105), OO006_05340, OO006_07850.
7. Sedoheptulose 7-phosphate + D-Glyceraldehyde 3-phosphate <=> D-Erythrose 4-phosphate + D-Fructose 6-phosphate (R08575, EC 2.2.1.2). Catalysed by transaldolase: fsa (OO006_13710).
8. D-Erythrose 4-phosphate + D-Xylulose 5-phosphate <=> D-Fructose 6-phosphate + D-Glyceraldehyde 3-phosphate. D-Fructose 6-phosphate + D-Glyceraldehyde 3-phosphate <=> D-Erythrose 4-phosphate + D-Xylulose 5-phosphate (R01067, EC 2.2.1.1). Catalysed by transketolase: tkt, OO006_05340, OO006_07850.
9. D-Fructose 6-phosphate <=> alpha-D-Glucose 6-phosphate. alpha-D-Glucose 6-phosphate <=> D-Fructose 6-phosphate (R13199, EC 5.3.1.9). Catalysed by glucose-6-phosphate isomerase: pgi (OO006_07645).
10. alpha-D-Glucose 6-phosphate <=> beta-D-Glucose 6-phosphate (R02739, EC 5.3.1.9). Catalysed by glucose-6-phosphate isomerase: pgi.

## Reaction sequence 4
1. Pyruvate <=> (S)-2-Acetolactate. (S)-2-Acetolactate + CO2 <=> 2 Pyruvate (R00226, EC 2.2.1.6). Catalysed by acetolactate synthase I/II/III large subunit: OO006_03065; acetolactate synthase I/III small subunit: ilvN (OO006_04040).
2. (S)-2-Acetolactate <=> 3-Hydroxy-3-methyl-2-oxobutanoic acid (R05071, EC 1.1.1.86). Catalysed by ketol-acid reductoisomerase: ilvC (OO006_04035).
3. 3-Hydroxy-3-methyl-2-oxobutanoic acid => (R)-2,3-Dihydroxy-3-methylbutanoate. (R)-2,3-Dihydroxy-3-methylbutanoate + NADP+ <=> 3-Hydroxy-3-methyl-2-oxobutanoic acid + NADPH + H+ (R04440, EC 1.1.1.86). Catalysed by ketol-acid reductoisomerase: ilvC.
Alternative to steps 2-3: (S)-2-Acetolactate => (R)-2,3-Dihydroxy-3-methylbutanoate. (R)-2,3-Dihydroxy-3-methylbutanoate + NADP+ <=> (S)-2-Acetolactate + NADPH + H+ (R04439, EC 1.1.1.86). Catalysed by ketol-acid reductoisomerase: ilvC.
4. (R)-2,3-Dihydroxy-3-methylbutanoate <=> 3-Methyl-2-oxobutanoic acid. (R)-2,3-Dihydroxy-3-methylbutanoate <=> 3-Methyl-2-oxobutanoic acid + H2O (R04441, EC 4.2.1.9). Catalysed by dihydroxy-acid dehydratase: ilvD (OO006_04050).
5. 3-Methyl-2-oxobutanoic acid <=> L-Valine. L-Valine + 2-Oxoglutarate <=> 3-Methyl-2-oxobutanoic acid + L-Glutamate (R01214, EC 2.6.1.42). Catalysed by branched-chain amino acid aminotransferase: OO006_10780.
6. New starting compound: 2-Oxobutanoate <=> (S)-2-Aceto-2-hydroxybutanoate. Pyruvate + 2-Oxobutanoate <=> (S)-2-Aceto-2-hydroxybutanoate + CO2 (R08648, EC 2.2.1.6). Catalysed by acetolactate synthase I/II/III large subunit: OO006_03065; acetolactate synthase I/III small subunit: ilvN.
7. (S)-2-Aceto-2-hydroxybutanoate <=> (R)-3-Hydroxy-3-methyl-2-oxopentanoate (R05069, EC 1.1.1.86). Catalysed by ketol-acid reductoisomerase: ilvC.
8. (R)-3-Hydroxy-3-methyl-2-oxopentanoate => (R)-2,3-Dihydroxy-3-methylpentanoate. (R)-2,3-Dihydroxy-3-methylpentanoate + NADP+ <=> (R)-3-Hydroxy-3-methyl-2-oxopentanoate + NADPH + H+ (R05068, EC 1.1.1.86). Catalysed by ketol-acid reductoisomerase: ilvC.
9. (R)-2,3-Dihydroxy-3-methylpentanoate <=> (S)-3-Methyl-2-oxopentanoic acid. (R)-2,3-Dihydroxy-3-methylpentanoate <=> (S)-3-Methyl-2-oxopentanoic acid + H2O (R05070, EC 4.2.1.9). Catalysed by dihydroxy-acid dehydratase: ilvD.
10. (S)-3-Methyl-2-oxopentanoic acid <=> L-Isoleucine. L-Isoleucine + 2-Oxoglutarate <=> (S)-3-Methyl-2-oxopentanoic acid + L-Glutamate (R02199, EC 2.6.1.42). Catalysed by branched-chain amino acid aminotransferase: OO006_10780.

## Reaction sequence 5
1. Malonyl-[acyl-carrier protein] <=> Malonyl-[acp] methyl ester. S-Adenosyl-L-methionine + Malonyl-[acyl-carrier protein] <=> S-Adenosyl-L-homocysteine + Malonyl-[acp] methyl ester (R09543, EC 2.1.1.197). Catalysed by malonyl-CoA O-methyltransferase: bioC (OO006_13615).
2. Malonyl-[acp] methyl ester <=> 3-Ketoglutaryl-[acp] methyl ester. Malonyl-[acp] methyl ester + Malonyl-[acyl-carrier protein] <=> 3-Ketoglutaryl-[acp] methyl ester + CO2 + Acyl-carrier protein (R10115, EC 2.3.1.179, 2.3.1.41). Catalysed by 3-oxoacyl-[acyl-carrier-protein] synthase I: OO006_13165; 3-oxoacyl-[acyl-carrier-protein] synthase II: fabF.
3. 3-Ketoglutaryl-[acp] methyl ester <=> 3-Hydroxyglutaryl-[acp] methyl ester. 3-Ketoglutaryl-[acp] methyl ester + NADPH + H+ <=> 3-Hydroxyglutaryl-[acp] methyl ester + NADP+ (R10116, EC 1.1.1.100). Catalysed by 3-oxoacyl-[acyl-carrier protein] reductase: OO006_13160.
4. 3-Hydroxyglutaryl-[acp] methyl ester <=> Enoylglutaryl-[acp] methyl ester. 3-Hydroxyglutaryl-[acp] methyl ester <=> Enoylglutaryl-[acp] methyl ester + H2O (R10117, EC 4.2.1.59). Catalysed by 3-hydroxyacyl-[acyl-carrier-protein] dehydratase: OO006_13175.
5. Enoylglutaryl-[acp] methyl ester <=> Glutaryl-[acp] methyl ester. Enoylglutaryl-[acp] methyl ester + NADPH + H+ <=> Glutaryl-[acp] methyl ester + NADP+ (R10118, EC 1.3.1.10). Catalysed by enoyl-[acyl-carrier protein] reductase I: OO006_10555.
6. Glutaryl-[acp] methyl ester <=> 3-Ketopimeloyl-[acp] methyl ester. Glutaryl-[acp] methyl ester + Malonyl-[acyl-carrier protein] <=> 3-Ketopimeloyl-[acp] methyl ester + CO2 + Acyl-carrier protein (R10119, EC 2.3.1.179, 2.3.1.41). Catalysed by 3-oxoacyl-[acyl-carrier-protein] synthase I: OO006_13165; 3-oxoacyl-[acyl-carrier-protein] synthase II: fabF.
7. 3-Ketopimeloyl-[acp] methyl ester <=> 3-Hydroxypimeloyl-[acp] methyl ester. 3-Ketopimeloyl-[acp] methyl ester + NADPH + H+ <=> 3-Hydroxypimeloyl-[acp] methyl ester + NADP+ (R10120, EC 1.1.1.100). Catalysed by 3-oxoacyl-[acyl-carrier protein] reductase: OO006_13160.
8. 3-Hydroxypimeloyl-[acp] methyl ester <=> Enoylpimeloyl-[acp] methyl ester. 3-Hydroxypimeloyl-[acp] methyl ester <=> Enoylpimeloyl-[acp] methyl ester + H2O (R10121, EC 4.2.1.59). Catalysed by 3-hydroxyacyl-[acyl-carrier-protein] dehydratase: OO006_13175.
9. Enoylpimeloyl-[acp] methyl ester <=> Pimeloyl-[acyl-carrier protein] methyl ester. Enoylpimeloyl-[acp] methyl ester + NADPH + H+ <=> Pimeloyl-[acyl-carrier protein] methyl ester + NADP+ (R10122, EC 1.3.1.10). Catalysed by enoyl-[acyl-carrier protein] reductase I: OO006_10555.
10. Pimeloyl-[acyl-carrier protein] methyl ester <=> Pimeloyl-[acyl-carrier protein]. Pimeloyl-[acyl-carrier protein] methyl ester + H2O <=> Pimeloyl-[acyl-carrier protein] + Methanol (R09725, EC 3.1.1.85). Catalysed by pimeloyl-[acyl-carrier protein] methyl ester esterase: OO006_13620.

## Reaction sequence 6
1. Oxaloacetate <=> Phosphoenolpyruvate. GTP + Oxaloacetate <=> GDP + Phosphoenolpyruvate + CO2 (R00431, EC 4.1.1.32). Catalysed by phosphoenolpyruvate carboxykinase (GTP): OO006_00195. Alternatively: ITP + Oxaloacetate <=> IDP + Phosphoenolpyruvate + CO2 (R00726, EC 4.1.1.32). Catalysed by phosphoenolpyruvate carboxykinase (GTP): OO006_00195.
2. Phosphoenolpyruvate <=> 2-Phospho-D-glycerate. 2-Phospho-D-glycerate <=> Phosphoenolpyruvate + H2O (R00658, EC 4.2.1.11). Catalysed by enolase 1/2/3: eno (OO006_12820).
3. 2-Phospho-D-glycerate <=> 3-Phospho-D-glycerate (R01518, EC 5.4.2.11). Catalysed by 2,3-bisphosphoglycerate-dependent phosphoglycerate mutase: gpmA (OO006_09710).
4. 3-Phospho-D-glycerate <=> 3-Phospho-D-glyceroyl phosphate. ATP + 3-Phospho-D-glycerate <=> ADP + 3-Phospho-D-glyceroyl phosphate (R01512, EC 2.7.2.3). Catalysed by phosphoglycerate kinase: OO006_13935.
5. 3-Phospho-D-glyceroyl phosphate <=> D-Glyceraldehyde 3-phosphate. D-Glyceraldehyde 3-phosphate + Orthophosphate + NAD+ <=> 3-Phospho-D-glyceroyl phosphate + NADH + H+ (R01061, EC 1.2.1.12). Catalysed by glyceraldehyde 3-phosphate dehydrogenase (phosphorylating): gap (OO006_09275).
6. D-Glyceraldehyde 3-phosphate <=> Glycerone phosphate (R01015, EC 5.3.1.1). Catalysed by triosephosphate isomerase (TIM): tpiA (OO006_09120).
7. Glycerone phosphate + D-Glyceraldehyde 3-phosphate <=> D-Fructose 1,6-bisphosphate. D-Fructose 1,6-bisphosphate <=> Glycerone phosphate + D-Glyceraldehyde 3-phosphate (R01068, EC 4.1.2.13). Catalysed by fructose-bisphosphate aldolase, class II: OO006_06095.
8. D-Fructose 1,6-bisphosphate <=> D-Fructose 6-phosphate. D-Fructose 1,6-bisphosphate + H2O <=> D-Fructose 6-phosphate + Orthophosphate (R00762, EC 3.1.3.11). Catalysed by fructose-1,6-bisphosphatase I: fbp (OO006_03555).

## Reaction sequence 7
1. Chorismate <=> Isochorismate (R01717, EC 5.4.4.2). Catalysed by menaquinone-specific isochorismate synthase: OO006_02260.
2. Isochorismate <=> 2-Succinyl-5-enolpyruvyl-6-hydroxy-3-cyclohexene-1-carboxylate. Isochorismate + 2-Oxoglutarate <=> 2-Succinyl-5-enolpyruvyl-6-hydroxy-3-cyclohexene-1-carboxylate + CO2 (R08165, EC 2.2.1.9). Catalysed by 2-succinyl-5-enolpyruvyl-6-hydroxy-3-cyclohexene-1-carboxylate synthase: menD (OO006_02255).
3. 2-Succinyl-5-enolpyruvyl-6-hydroxy-3-cyclohexene-1-carboxylate <=> (1R,6R)-6-Hydroxy-2-succinylcyclohexa-2,4-diene-1-carboxylate. 2-Succinyl-5-enolpyruvyl-6-hydroxy-3-cyclohexene-1-carboxylate <=> (1R,6R)-6-Hydroxy-2-succinylcyclohexa-2,4-diene-1-carboxylate + Pyruvate (R08166, EC 4.2.99.20). Catalysed by 2-succinyl-6-hydroxy-2,4-cyclohexadiene-1-carboxylate synthase: menH (OO006_02250).
4. (1R,6R)-6-Hydroxy-2-succinylcyclohexa-2,4-diene-1-carboxylate <=> 2-Succinylbenzoate. 2-Succinylbenzoate + H2O <=> (1R,6R)-6-Hydroxy-2-succinylcyclohexa-2,4-diene-1-carboxylate (R04031, EC 4.2.1.113). Catalysed by o-succinylbenzoate synthase: menC (OO006_02240).
5. 2-Succinylbenzoate <=> 2-Succinylbenzoyl-CoA. ATP + 2-Succinylbenzoate + CoA <=> AMP + Diphosphate + 2-Succinylbenzoyl-CoA (R04030, EC 6.2.1.26). Catalysed by o-succinylbenzoate---CoA ligase: OO006_02230.
6. 2-Succinylbenzoyl-CoA <=> 1,4-Dihydroxy-2-naphthoyl-CoA. 2-Succinylbenzoyl-CoA <=> 1,4-Dihydroxy-2-naphthoyl-CoA + H2O (R07263, EC 4.1.3.36). Catalysed by naphthoate synthase: menB (OO006_02245).
7. 1,4-Dihydroxy-2-naphthoyl-CoA <=> 1,4-Dihydroxy-2-naphthoate. 1,4-Dihydroxy-2-naphthoyl-CoA + H2O <=> 1,4-Dihydroxy-2-naphthoate + CoA (R07262, EC 3.1.2.28). Catalysed by 1,4-dihydroxy-2-naphthoyl-CoA hydrolase: OO006_08440.
8. 1,4-Dihydroxy-2-naphthoate + all-trans-Polyprenyl diphosphate <=> Demethylmenaquinol. all-trans-Polyprenyl diphosphate + 1,4-Dihydroxy-2-naphthoate <=> Demethylmenaquinol + Diphosphate + CO2 (R10757, EC 2.5.1.74). Catalysed by 1,4-dihydroxy-2-naphthoate polyprenyltransferase: OO006_03960.
9. Demethylmenaquinol <=> Menaquinol. Demethylmenaquinol + S-Adenosyl-L-methionine <=> Menaquinol + S-Adenosyl-L-homocysteine (R09736, EC 2.1.1.163). Catalysed by demethylmenaquinone methyltransferase / 2-methoxy-6-polyprenyl-1,4-benzoquinol methylase: OO006_00500, ubiE (OO006_11650).

## Reaction sequence 8
1. D-Glyceraldehyde 3-phosphate + Pyruvate <=> 1-Deoxy-D-xylulose 5-phosphate. Pyruvate + D-Glyceraldehyde 3-phosphate <=> 1-Deoxy-D-xylulose 5-phosphate + CO2 (R05636, EC 2.2.1.7). Catalysed by 1-deoxy-D-xylulose-5-phosphate synthase: dxs (OO006_03360).
2. 1-Deoxy-D-xylulose 5-phosphate <=> 2-C-Methyl-D-erythritol 4-phosphate. 2-C-Methyl-D-erythritol 4-phosphate + NADP+ <=> 1-Deoxy-D-xylulose 5-phosphate + NADPH + H+ (R05688, EC 1.1.1.267). Catalysed by 1-deoxy-D-xylulose-5-phosphate reductoisomerase: OO006_00425.
3. 2-C-Methyl-D-erythritol 4-phosphate <=> 4-(Cytidine 5'-diphospho)-2-C-methyl-D-erythritol. 2-C-Methyl-D-erythritol 4-phosphate + CTP <=> 4-(Cytidine 5'-diphospho)-2-C-methyl-D-erythritol + Diphosphate (R05633, EC 2.7.7.60). Catalysed by 2-C-methyl-D-erythritol 4-phosphate cytidylyltransferase: ispD (OO006_08425).
4. 4-(Cytidine 5'-diphospho)-2-C-methyl-D-erythritol <=> 2-Phospho-4-(cytidine 5'-diphospho)-2-C-methyl-D-erythritol. 4-(Cytidine 5'-diphospho)-2-C-methyl-D-erythritol + ATP <=> 2-Phospho-4-(cytidine 5'-diphospho)-2-C-methyl-D-erythritol + ADP (R05634, EC 2.7.1.148). Catalysed by 4-diphosphocytidyl-2-C-methyl-D-erythritol kinase: ispE (OO006_09335).
5. 2-Phospho-4-(cytidine 5'-diphospho)-2-C-methyl-D-erythritol <=> 2-C-Methyl-D-erythritol 2,4-cyclodiphosphate. 2-Phospho-4-(cytidine 5'-diphospho)-2-C-methyl-D-erythritol <=> 2-C-Methyl-D-erythritol 2,4-cyclodiphosphate + CMP (R05637, EC 4.6.1.12). Catalysed by 2-C-methyl-D-erythritol 2,4-cyclodiphosphate synthase: ispF (OO006_10765).
6. 2-C-Methyl-D-erythritol 2,4-cyclodiphosphate <=> 1-Hydroxy-2-methyl-2-butenyl 4-diphosphate. 2-C-Methyl-D-erythritol 2,4-cyclodiphosphate + 2 Reduced ferredoxin <=> 1-Hydroxy-2-methyl-2-butenyl 4-diphosphate + H2O + 2 Oxidized ferredoxin (R08689, EC 1.17.7.1). Catalysed by (E)-4-hydroxy-3-methylbut-2-enyl-diphosphate synthase: ispG (OO006_12810). Alternatively: 1-Hydroxy-2-methyl-2-butenyl 4-diphosphate + H2O + Oxidized flavodoxin <=> 2-C-Methyl-D-erythritol 2,4-cyclodiphosphate + Reduced flavodoxin (R10859, EC 1.17.7.3). Catalysed by (E)-4-hydroxy-3-methylbut-2-enyl-diphosphate synthase: ispG.
7. 1-Hydroxy-2-methyl-2-butenyl 4-diphosphate <=> Isopentenyl diphosphate. 1-Hydroxy-2-methyl-2-butenyl 4-diphosphate + 2 Reduced ferredoxin + 2 H+ <=> Isopentenyl diphosphate + 2 Oxidized ferredoxin + H2O (R05884, EC 1.17.7.4). Catalysed by 4-hydroxy-3-methylbut-2-en-1-yl diphosphate reductase: OO006_11695.
8. Isopentenyl diphosphate <=> Dimethylallyl diphosphate (R01123, EC 5.3.3.2). Catalysed by isopentenyl-diphosphate Delta-isomerase: fni (OO006_12035).

## Reaction sequence 9
1. GTP <=> Formamidopyrimidine nucleoside triphosphate. GTP + H2O <=> Formamidopyrimidine nucleoside triphosphate (R00428, EC 3.5.4.16). Catalysed by GTP cyclohydrolase IA: folE (OO006_05045).
2. Formamidopyrimidine nucleoside triphosphate <=> 2,5-Diaminopyrimidine nucleoside triphosphate. Formamidopyrimidine nucleoside triphosphate + H2O <=> 2,5-Diaminopyrimidine nucleoside triphosphate + Formate (R05046, EC 3.5.4.16). Catalysed by GTP cyclohydrolase IA: folE.
3. 2,5-Diaminopyrimidine nucleoside triphosphate <=> 2,5-Diamino-6-(5'-triphosphoryl-3',4'-trihydroxy-2'-oxopentyl)-amino-4-oxopyrimidine (R05048, EC 3.5.4.16). Catalysed by GTP cyclohydrolase IA: folE.
4. 2,5-Diamino-6-(5'-triphosphoryl-3',4'-trihydroxy-2'-oxopentyl)-amino-4-oxopyrimidine <=> 7,8-Dihydroneopterin 3'-triphosphate. 7,8-Dihydroneopterin 3'-triphosphate + H2O <=> 2,5-Diamino-6-(5'-triphosphoryl-3',4'-trihydroxy-2'-oxopentyl)-amino-4-oxopyrimidine (R04639, EC 3.5.4.16). Catalysed by GTP cyclohydrolase IA: folE.

The pathway described above: Metabolic pathways - Prosthecochloris sp. SCSIO W1101
KEGG pathway prow01100
Class: Pathway map
